Phenylalanine, tyrosine and tryptophan biosynthesis in an organism or community that the file does not name
Subsystem of HOT1A3_5OrMore_nogap_model_SEED_model (wosnat/HOT1A3-model), a genome-scale metabolic model of an organism or community that the file does not name. It holds 12 reactions and 12 genes.
The model file names no subsystems; reactions are grouped by the subsystem or pathway that their identifiers have in BiGG, VMH, KEGG or MetaCyc, so a group may be only a fragment of its pathway.

1. 1S 2R 1 C indol 3 ylglycerol 3 phosphate D glyceraldehyde 3 phosphate lyase (rxn01682_c0), EC 4.1.2.8, 4.2.1.20
   Indoleglycerol phosphate <=> Glyceraldehyde3-phosphate + indol  (cytosol_0)
   Genes: ACZ81_RS06890 or ACZ81_RS06895

2. L serine hydro lyase adding indole L tryptophan forming (rxn00474_c0), EC 4.2.1.122, 4.2.1.20
   L-Serine + indol => H2O + L-Tryptophan  (cytosol_0)
   Genes: ACZ81_RS06890 or ACZ81_RS06895

3. ATP:shikimate 3-phosphotransferase (rxn01739_c0), EC 2.7.1.71
   ATP + Shikimate => ADP + H+ + 3-phosphoshikimate  (cytosol_0)
   Genes: ACZ81_RS01960

4. Shikimate NADP plus 3 oxidoreductase (rxn01740_c0), EC 1.1.1.25, 1.1.1.282
   NADP + Shikimate <=> NADPH + H+ + 3-Dehydroshikimate  (cytosol_0)
   Genes: ACZ81_RS00145

5. prephenate hydro lyase decarboxylating phenylpyruvate forming (rxn01000_c0), EC 4.2.1.51, 4.2.1.91
   H+ + Prephenate => H2O + CO2 + Phenylpyruvate  (cytosol_0)
   Genes: ACZ81_RS06320

6. 5 O 1 Carboxyvinyl 3 phosphoshikimate phosphate lyase chorismate forming (rxn01255_c0), EC 4.2.3.5
   5-O--1-Carboxyvinyl-3-phosphoshikimate => Phosphate + Chorismate  (cytosol_0)
   Genes: ACZ81_RS05865

7. Chorismate pyruvate-lyase (amino-accepting) (rxn00727_c0), EC 4.1.3.27
   L-Glutamine + Chorismate => Pyruvate + L-Glutamate + H+ + Anthranilate  (cytosol_0)
   Genes: ACZ81_RS06915

8. N 5 Phospho D ribosylanthranilate pyrophosphate phosphoribosyl transferase (rxn00791_c0), EC 2.4.2.18
   Anthranilate + PRPP => PPi + H+ + N-5-phosphoribosyl-anthranilate  (cytosol_0)
   Genes: ACZ81_RS06905

9. chorismate pyruvate lyase amino accepting anthranilate forming (rxn00726_c0), EC 4.1.3.27
   NH3 + Chorismate => H2O + Pyruvate + H+ + Anthranilate  (cytosol_0)
   Genes: ACZ81_RS06915

10. Phosphoenolpyruvate D erythrose 4 phosphate C 1 carboxyvinyltransferase phosphate hydrolysing 2 carboxy 2 oxoethyl forming (rxn01332_c0), EC 2.5.1.54, 4.1.2.15
   H2O + Phosphoenolpyruvate + D-Erythrose4-phosphate => Phosphate + DAHP  (cytosol_0)
   Genes: ACZ81_RS06285 or ACZ81_RS06705

11. 2 Dehydro 3 deoxy D arabino heptonate 7 phosphate phosphate lyase cyclyzing (rxn02212_c0), EC 4.2.3.4
   DAHP => Phosphate + 5-Dehydroquinate  (cytosol_0)
   Genes: ACZ81_RS01955

12. 3-Dehydroquinate hydro-lyase (rxn02213_c0), EC 4.2.1.10
   5-Dehydroquinate => H2O + 3-Dehydroshikimate  (cytosol_0)
   Genes: ACZ81_RS19110

Genes: ACZ81_RS06890, ACZ81_RS06895, ACZ81_RS01960, ACZ81_RS01955, ACZ81_RS06915, ACZ81_RS00145, ACZ81_RS06320, ACZ81_RS05865, ACZ81_RS06905, ACZ81_RS19110, ACZ81_RS06285, ACZ81_RS06705